A KEGG organism pathway
Organism: Shewanella sp. MR-7 (Prokaryotes > Bacteria > other Gammaproteobacteria > Shewanella)
Genes are placed on KEGG's reference pathway by orthology. The organism may not use every step.
Only part of this genome's gene assignments is listed here.

Reaction sequence 1 (genes listed for only part of it)
Step 1: Sulfur-carrier protein => Adenylyl-[sulfur-carrier protein]. Sulfur-carrier protein + ATP <=> Adenylyl-[sulfur-carrier protein] + Diphosphate (R07459, EC 2.7.7.73). Catalysed by sulfur carrier protein ThiS adenylyltransferase: Shewmr7_2095.
Step 2: Adenylyl-[sulfur-carrier protein] => Thiocarboxy-[sulfur-carrier protein]. [Enzyme]-S-sulfanylcysteine + Adenylyl-[sulfur-carrier protein] + Reduced acceptor <=> AMP + Thiocarboxy-[sulfur-carrier protein] + [Enzyme]-cysteine + Acceptor (R07461, EC 2.8.1.4). Catalysed by tRNA uracil 4-sulfurtransferase: Shewmr7_2799.
Step 3: New starting compound: L-Tyrosine => Iminoglycine. L-Tyrosine + S-Adenosyl-L-methionine + Reduced acceptor <=> Iminoglycine + 4-Cresol + 5'-Deoxyadenosine + L-Methionine + Acceptor (R10246, EC 4.1.99.19). Catalysed by 2-iminoacetate synthase: Shewmr7_2092.
Step 4: 1-Deoxy-D-xylulose 5-phosphate + Iminoglycine + Thiocarboxy-[sulfur-carrier protein] => 2-[(2R,5Z)-2-Carboxy-4-methylthiazol-5(2H)-ylidene]ethyl phosphate. 1-Deoxy-D-xylulose 5-phosphate + Iminoglycine + Thiocarboxy-[sulfur-carrier protein] <=> 2-[(2R,5Z)-2-Carboxy-4-methylthiazol-5(2H)-ylidene]ethyl phosphate + Sulfur-carrier protein + 2 H2O (R10247, EC 2.8.1.10). Catalysed by thiazole synthase: Shewmr7_2093.
Step 5: 2-[(2R,5Z)-2-Carboxy-4-methylthiazol-5(2H)-ylidene]ethyl phosphate => 2-(2-Carboxy-4-methylthiazol-5-yl)ethyl phosphate. Reaction R09977.
Step 6: New starting compound: Aminoimidazole ribotide => 4-Amino-2-methyl-5-(phosphooxymethyl)pyrimidine. Aminoimidazole ribotide + S-Adenosyl-L-methionine <=> 4-Amino-2-methyl-5-(phosphooxymethyl)pyrimidine + 5'-Deoxyadenosine + L-Methionine + Formate + CO (R03472, EC 4.1.99.17). Catalysed by phosphomethylpyrimidine synthase: Shewmr7_2097.
Step 7: 4-Amino-2-methyl-5-(phosphooxymethyl)pyrimidine => 4-Amino-5-hydroxymethyl-2-methylpyrimidine diphosphate. ATP + 4-Amino-2-methyl-5-(phosphooxymethyl)pyrimidine <=> ADP + 4-Amino-5-hydroxymethyl-2-methylpyrimidine diphosphate (R04509, EC 2.7.4.7). Catalysed by hydroxymethylpyrimidine kinase / phosphomethylpyrimidine kinase / thiamine-phosphate diphosphorylase: Shewmr7_2096.
Step 8: 4-Amino-5-hydroxymethyl-2-methylpyrimidine diphosphate + 2-(2-Carboxy-4-methylthiazol-5-yl)ethyl phosphate => Thiamin monophosphate. 4-Amino-5-hydroxymethyl-2-methylpyrimidine diphosphate + 2-(2-Carboxy-4-methylthiazol-5-yl)ethyl phosphate <=> Thiamin monophosphate + Diphosphate + CO2 (R10712, EC 2.5.1.3). Catalysed by hydroxymethylpyrimidine kinase / phosphomethylpyrimidine kinase / thiamine-phosphate diphosphorylase: Shewmr7_2096.
Step 9: Thiamin monophosphate => Thiamin diphosphate. ATP + Thiamin monophosphate <=> ADP + Thiamin diphosphate (R00617, EC 2.7.4.16). Catalysed by thiamine-monophosphate kinase: Shewmr7_1167.

Reaction sequence 2 (genes listed for only part of it)
Step 1: 5-(2-Hydroxyethyl)-4-methylthiazole => 4-Methyl-5-(2-phosphooxyethyl)thiazole. Reaction R04448.
Step 2: New starting compound: 4-Amino-5-hydroxymethyl-2-methylpyrimidine => 4-Amino-2-methyl-5-(phosphooxymethyl)pyrimidine. ATP + 4-Amino-5-hydroxymethyl-2-methylpyrimidine <=> ADP + 4-Amino-2-methyl-5-(phosphooxymethyl)pyrimidine (R03471, EC 2.7.1.49). Catalysed by hydroxymethylpyrimidine kinase / phosphomethylpyrimidine kinase / thiamine-phosphate diphosphorylase: Shewmr7_2096.
Step 3: 4-Amino-2-methyl-5-(phosphooxymethyl)pyrimidine => 4-Amino-5-hydroxymethyl-2-methylpyrimidine diphosphate. Reaction R04509 (Shewmr7_2096), as in step 7 of reaction sequence 1.
Step 4: 4-Amino-5-hydroxymethyl-2-methylpyrimidine diphosphate + 4-Methyl-5-(2-phosphooxyethyl)thiazole => Thiamin monophosphate. 4-Amino-5-hydroxymethyl-2-methylpyrimidine diphosphate + 4-Methyl-5-(2-phosphooxyethyl)thiazole <=> Diphosphate + Thiamin monophosphate (R03223, EC 2.5.1.3). Catalysed by hydroxymethylpyrimidine kinase / phosphomethylpyrimidine kinase / thiamine-phosphate diphosphorylase: Shewmr7_2096.

Further reactions
* Thiamin monophosphate => Thiamine. Thiamin monophosphate + H2O <=> Thiamine + Orthophosphate (R02135, EC 3.1.3.1, 3.1.3.100). Catalysed by alkaline phosphatase: Shewmr7_0583, Shewmr7_0584, Shewmr7_3334; ribosome biogenesis GTPase / thiamine phosphate phosphatase: Shewmr7_3440.
* Thiamin diphosphate => Thiamin monophosphate. Thiamin diphosphate + H2O <=> Thiamin monophosphate + Orthophosphate (R00615, EC 3.6.1.-). Catalysed by ribosome biogenesis GTPase / thiamine phosphate phosphatase: Shewmr7_3440.
* Thiamin diphosphate => Thiamin triphosphate. Thiamin diphosphate + ADP <=> Thiamin triphosphate + AMP (R11319, EC 2.7.4.3). Catalysed by adenylate kinase: Shewmr7_2321.
* D-Glyceraldehyde 3-phosphate + Pyruvate => 1-Deoxy-D-xylulose 5-phosphate. Pyruvate + D-Glyceraldehyde 3-phosphate <=> 1-Deoxy-D-xylulose 5-phosphate + CO2 (R05636, EC 2.2.1.7). Catalysed by 1-deoxy-D-xylulose-5-phosphate synthase: Shewmr7_2804.
* [Enzyme]-cysteine + L-Cysteine => [Enzyme]-S-sulfanylcysteine. [Enzyme]-cysteine + L-Cysteine <=> [Enzyme]-S-sulfanylcysteine + L-Alanine (R07460, EC 2.8.1.7). Catalysed by cysteine desulfurase: Shewmr7_1819.

This pathway is Thiamine metabolism - Shewanella sp. MR-7.
KEGG pathway shm00730
Class: Metabolism > Metabolism of cofactors and vitamins

Modules complete in this genome
* Thiamine biosynthesis, prokaryotes, AIR (+ DXP/tyrosine) => TMP/TPP (M00127)
